Sucrose Metabolism in Listeria innocua Clip11262
Subsystem of Listeria innocua Clip11262 SEED model (ModelSEED/ProjectNotebooks), a genome-scale metabolic model of Listeria innocua Clip11262. It holds 3 reactions and 2 genes.

- UTP + Glucose-1-phosphate <-> PPi + UDP-glucose in the cytosol. UTP:alpha-D-glucose-1-phosphate uridylyltransferase (EC 2.7.7.9), encoded by peg.1060.
- ATP + beta-D-Glucose <-> ADP + beta-D-Glucose 6-phosphate in the cytosol. ATP:D-glucose 6-phosphotransferase (EC 2.7.1.1), encoded by peg.1365.
- ATP + D-Glucose <-> ADP + D-glucose-6-phosphate in the cytosol. ATP:D-glucose 6-phosphotransferase (EC 2.7.1.1), encoded by peg.1365.

Genes: peg.1060, peg.1365